SRR9220588.asm1 (Gibbons-Lab/2021_microbiome_course_data): penicillin breakdown
Organism: an organism or community that the file does not name
3 reactions and 4 genes.
The model file names no subsystems; reactions are grouped by the subsystem or pathway that their identifiers have in BiGG, VMH, KEGG or MetaCyc, so a group may be only a fragment of its pathway.

- 6 Aminopenicillanic acid [extracellular space] <=> 6 Aminopenicillanic acid [periplasm]. 6 aminopenicillanic acid transport via outer membrane porin, encoded by k141_128_25 or k141_19_21 or k141_225_1 or k141_227_20.
- H2O + Penicillin G C16H18N2O4S <=> 6 Aminopenicillanic acid + Phenylacetic acid in the periplasm. Penicillin Amidase (EC 3.5.1.11), no gene assigned.
- Penicillin G C16H18N2O4S [extracellular space] <=> Penicillin G C16H18N2O4S [periplasm]. Penicillin transport via outer membrane porin, encoded by k141_128_25 or k141_19_21 or k141_225_1 or k141_227_20.

Genes: k141_128_25, k141_19_21, k141_225_1, k141_227_20